One carbon pool by folate in Corynebacterium vitaeruminis DSM 20294
Subsystem of KBase model GCF_000550805.1, a genome-scale metabolic model of Corynebacterium vitaeruminis DSM 20294. It holds 8 reactions and 6 genes.
The model file names no subsystems; reactions are grouped by the subsystem or pathway that their identifiers have in BiGG, VMH, KEGG or MetaCyc, so a group may be only a fragment of its pathway.

1. 5-methyltetrahydrofolate:NADP+ oxidoreductase, EC 1.5.1.20
   NADP + 5-Methyltetrahydrofolate ⇌ NADPH + H+ + 5-10-Methylenetetrahydrofolate  (cytosol)
   Genes: B843_RS09115
   KEGG R01224

2. 5,10-methylenetetrahydrofolate:NADP+ oxidoreductase, EC 1.5.1.5
   NADP + 5-10-Methylenetetrahydrofolate ⇌ NADPH + 5-10-Methenyltetrahydrofolate  (cytosol)
   Genes: B843_RS02795
   KEGG R01220

3. 5,10-Methenyltetrahydrofolate 5-hydrolase(decyclizing), EC 3.5.4.9
   H2O + 5-10-Methenyltetrahydrofolate ⇌ H+ + 10-Formyltetrahydrofolate  (cytosol)
   Genes: B843_RS07120 or B843_RS02795
   KEGG R01655

4. Formate:tetrahydrofolate ligase (ADP-forming), EC 6.3.4.3
   ATP + Formate + Tetrahydrofolate ⇌ ADP + Phosphate + 10-Formyltetrahydrofolate  (cytosol)
   Genes: B843_RS07120
   KEGG R00943

5. 5-methyltetrahydrofolate:NAD+ oxidoreductase, EC 1.5.1.20
   NAD + 5-Methyltetrahydrofolate ⇌ NADH + H+ + 5-10-Methylenetetrahydrofolate  (cytosol)
   Genes: B843_RS09115
   KEGG R07168

6. 5-Formyltetrahydrofolate cyclo-ligase (ADP-forming), EC 6.3.3.2
   ATP + 5-Formyltetrahydrofolate → ADP + Phosphate + 5-10-Methenyltetrahydrofolate  (cytosol)
   Genes: B843_RS04600
   KEGG R02301

7. 5,6,7,8-Tetrahydrofolate:NADP+ oxidoreductase, EC 1.5.1.3
   NADP + Tetrahydrofolate ⇌ NADPH + H+ + Dihydrofolate  (cytosol)
   Genes: B843_RS08120 and B843_RS04355
   KEGG R00939

8. Dihydrofolate:NADP+ oxidoreductase, EC 1.5.1.3
   NADP + Dihydrofolate ⇌ NADPH + H+ + Folate  (cytosol)
   Genes: B843_RS08120 and B843_RS04355
   KEGG R02236

Genes: B843_RS09115, B843_RS02795, B843_RS07120, B843_RS04600, B843_RS08120, B843_RS04355